Urea cycle in Agrobacterium tumefaciens F2
Subsystem of AGORA 1.03 Agrobacterium tumefaciens F2, a genome-scale metabolic model of Agrobacterium tumefaciens F2. It holds 8 reactions and 10 genes.

1. N-acetylglutamate synthase, EC 2.3.1.1
   Acetyl-CoA + L-glutamate(1-) => N-acetyl-L-glutamate(2-) + Coenzyme A + proton  (cytosol)
   Genes: 1050720.3.peg.4412

2. Acetylornithine deacetylase, reversible
   N(2)-acetyl-L-ornithine + Water <=> acetate + Ornithine  (cytosol)
   Genes: g.23531.CDS.3973 or g.23531.CDS.2636

3. L Citrulline N5 carbamoyldihydrolase
   L-citrulline + Water + 2 proton <=> carbon dioxide + Ammonium + Ornithine  (cytosol)
   Genes: g.23531.CDS.4014

4. ornithine carbamoyltransferase, EC 2.1.3.3
   Carbamoyl phosphate + Ornithine <=> L-citrulline + proton + hydrogenphosphate  (cytosol)
   Genes: g.23531.CDS.1014

5. Ornithine Decarboxylase, EC 4.1.1.17
   proton + Ornithine => carbon dioxide + Putrescine  (cytosol)
   Genes: g.23531.CDS.4808 or (g.23531.CDS.3651 or g.23531.CDS.1958)

6. N-acetyl-g-glutamyl-phosphate reductase, EC 1.2.1.38
   2-acetamido-5-oxopentanoate + Nicotinamide adenine dinucleotide phosphate + hydrogenphosphate <=> N-acetyl-L-gamma-glutamyl phosphate(3-) + proton + Nicotinamide adenine dinucleotide phosphate - reduced  (cytosol)
   Genes: 1050720.3.peg.2571

7. Arginase, EC 3.5.3.1
   L-argininium(1+) + Water => Ornithine + Urea  (cytosol)
   Genes: g.23531.CDS.3568

8. L-Glutamate 5-Semialdehyde Dehydratase (Spontaneous)
   L-Glutamate 5-semialdehyde => 1-Pyrroline-5-carboxylate + Water + proton  (cytosol)
   Genes: unknown gene